One subsystem of AUG25_reduced_model_CF_WT_P6_Bio141 (LewisLabUCSD/iCHO3K), a genome-scale metabolic model of an organism or community that the file does not name: 11 reactions and 15 genes.

- 2 reduced glutathione + 5-hydroperoxy-6-trans-8,11,14-cis-eicosatetraenoate <-> h2o + oxidized glutathione + 5(s)-hete in the cytosol. GapFill-R07034, encoded by Gpx2 or Gpx7 or Gpx3 or Gpx6 or Gpx5 or Gpx1 or Gpx8.
- NADP+ + 5(s)-hete <-> H+ + NADPH + 5-oxo-(6e,8z,11z,14z)-eicosatetraenoic acid in the cytosol. RE3476, encoded by Chcr2 or LOC100752270 or Chcr1.
- NADP+ + 5,12-dihydroxy-6,8,10,14-eicosatetraenoic acid <-> H+ + NADPH + 5-oxo-(6e,8z,11z,14z)-eicosatetraenoic acid in the cytosol. Carbonyl Reductase (NADPH), encoded by LOC100771290 or Cbr3.
- o2 + 2 5-oxo-(6e,8z,11z,14z)-eicosatetraenoic acid -> 2 5-oxo-12(s)-hydroxy-eicosa-6e,8z,10e,14z-tetraenoate in the cytosol. RE3526, encoded by Alox12.
- NADP+ + 5,12-dihydroxy-6,8,10,14-eicosatetraenoic acid <-> H+ + NADPH + 5-oxo-12(s)-hydroxy-eicosa-6e,8z,10e,14z-tetraenoate in the cytosol. RE3470, encoded by Chcr2 or LOC100752270 or Chcr1.
- o2 + arachidonic acid -> 12(S)-HPETE in the endoplasmic reticulum. Arachidonate:Oxygen 12-Oxidoreductase, encoded by Alox12.
- 12(S)-HPETE <-> (5z,9e,14z)-(8xi,11r,12s)-11,12-epoxy-8-hydroxyicosa-5,9,14-trienoate in the endoplasmic reticulum. Glutathione Peroxidase, encoded by Gpx7 or Prdx6 or Gpx8 or Gpx4 or Gpx2 or Gpx6 or Gpx3 or Gpx5 or Gpx1.
- o2 + arachidonic acid -> 12(S)-HPETE in the peroxisome. Arachidonate:Oxygen 12-Oxidoreductase, encoded by Alox12.
- 12(S)-HPETE <-> (5z,9e,14z)-(8xi,11r,12s)-11,12-epoxy-8-hydroxyicosa-5,9,14-trienoate in the peroxisome. Glutathione Peroxidase, encoded by Gpx7 or Prdx6 or Gpx8 or Gpx4 or Gpx2 or Gpx6 or Gpx3 or Gpx5 or Gpx1.
- 12(S)-HPETE <-> (5z,9e,14z)-(8xi,11r,12s)-11,12-epoxy-8-hydroxyicosa-5,9,14-trienoate in the cytosol. RE3520, encoded by Gpx4.
- 12(S)-HPETE <-> (5z,9e,14z)-(8xi,11r,12s)-11,12-epoxy-8-hydroxyicosa-5,9,14-trienoate in the extracellular space. RE3520, encoded by Gpx5 or Gpx6 or Gpx7 or Gpx3.

Genes: Gpx2, Gpx7, Gpx3, Gpx6, Gpx5, Gpx1, Gpx8, LOC100771290, Cbr3, Alox12, Prdx6, Gpx4, Chcr2, LOC100752270, Chcr1

Subsystem: ARACHIDONIC ACID METABOLISM